One subsystem of Path2Models BMID000000141943, a genome-scale metabolic model of Nitrobacter winogradskyi (strain Nb-255 / ATCC 25391): 29 reactions and 49 genes.
The model assigns no subsystems; reactions are grouped by the KEGG pathway of their KEGG reaction, so a group may be only a fragment of its pathway. Arrows are two-way because the pipeline did not curate directions.

1. isocitrate hydro-lyase (cis-aconitate-forming), EC 4.2.1.3
   H2O + cis-aconitate(3-) ⇌ isocitrate(3-)  (intracellular)
   Genes: Nwi_0323
   KEGG R01900

2. isocitrate glyoxylate-lyase (succinate-forming), EC 4.1.3.1
   isocitrate(3-) ⇌ succinate(2-) + glyoxylate  (intracellular)
   Genes: Nwi_2985
   KEGG R00479

3. L-Serine:glyoxylate aminotransferase, EC 2.6.1.45
   L-serine + glyoxylate ⇌ glycine + 3-hydroxypyruvate  (intracellular)
   Genes: Nwi_2413 or Nwi_1727 or MetaCyc_GJEG_2458_MONOMER
   KEGG R00588

4. 5,10-Methylenetetrahydrofolate:glycine hydroxymethyltransferase, EC 2.1.2.1
   (6R)-5,10-methylenetetrahydrofolate + H2O + glycine ⇌ L-serine + (6S)-5,6,7,8-tetrahydrofolate  (intracellular)
   Genes: Nwi_1727 or Nwi_1286 or MetaCyc_GJEG_1758_MONOMER
   KEGG R00945

5. 10-Formyltetrahydrofolate amidohydrolase, EC 3.5.1.10
   H2O + 10-formyltetrahydrofolate(2-) ⇌ H(+) + formate + (6S)-5,6,7,8-tetrahydrofolate  (intracellular)
   Genes: Nwi_2382 or MetaCyc_GJEG_2427_MONOMER
   KEGG R00944

6. N-Formyl-L-glutamate amidohydrolase, EC 3.5.1.68
   formate + L-glutamate ⇌ N-formyl-L-glutamate(2-) + H2O  (intracellular)
   Genes: MetaCyc_GJEG_2489_MONOMER or MetaCyc_GJEG_2999_MONOMER
   KEGG R00525

7. glycine synthase, EC 1.4.4.2, 1.8.1.4, 2.1.2.10
   glycine + (6S)-5,6,7,8-tetrahydrofolate + NAD(+) ⇌ NADH(2-) + CO(2) + NH4(+) + (6R)-5,10-methylenetetrahydrofolate  (intracellular)
   Genes: Nwi_1285 or Nwi_1286 or MetaCyc_GJEG_1307_MONOMER
   KEGG R01221

8. (S)-malate:NAD+ oxidoreductase, EC 1.1.1.299, 1.1.1.37, 1.1.1.38
   H(+) + NADH(2-) + oxaloacetate ⇌ NAD(+) + (S)-malate  (intracellular)
   Genes: Nwi_0419 or MetaCyc_GJEG_426_MONOMER
   KEGG R00342

9. acetyl-CoA:glyoxylate C-acetyltransferase (thioester-hydrolysing, carboxymethyl-forming), EC 2.3.3.9, 4.1.3.2
   H2O + acetyl-CoA(4-) + glyoxylate ⇌ H(+) + CoA + (S)-malate  (intracellular)
   Genes: Nwi_2765 or MetaCyc_GJEG_2815_MONOMER
   KEGG R00472

10. Glycolate:NAD+ oxidoreductase, EC 1.1.1.26, 1.1.1.29, 1.1.1.79
   H(+) + NADH(2-) + glyoxylate ⇌ glycolate + NAD(+)  (intracellular)
   Genes: Nwi_0037 or Nwi_0702 or Nwi_2579 or Nwi_2580 or Nwi_2581 or MetaCyc_GJEG_37_MONOMER
   KEGG R00717

11. Glycolate:oxygen 2-oxidoreductase, EC 1.1.3.-, 1.1.3.15
   hydrogen peroxide + glyoxylate ⇌ glycolate + dioxygen  (intracellular)
   Genes: Nwi_0702 or Nwi_2579 or Nwi_2580 or Nwi_2581 or Nwi_0037
   KEGG R00475

12. 2-Phosphoglycolate phosphohydrolase, EC 3.1.3.18
   H2O + 2-phosphonatoglycolate(3-) ⇌ glycolate + phosphate  (intracellular)
   Genes: Nwi_1220 or MetaCyc_GJEG_565_MONOMER or MetaCyc_GJEG_668_MONOMER or MetaCyc_GJEG_1242_MONOMER
   KEGG R01334

13. glycolate:NADP+ oxidoreductase, EC 1.1.1.26, 1.1.1.79
   H(+) + NADPH + glyoxylate ⇌ glycolate + NADP(+)  (intracellular)
   Genes: Nwi_0037 or Nwi_0702 or Nwi_2579 or Nwi_2580 or Nwi_2581
   KEGG R00465

14. glycolate:acceptor 2-oxidoreductase, EC 1.1.99.14
   AH2 + glyoxylate ⇌ glycolate + an oxidized electron acceptor  (intracellular)
   Genes: Nwi_0037 or Nwi_0702 or Nwi_2579 or Nwi_2580 or Nwi_2581
   KEGG R00476

15. (R)-3-Hydroxybutanoyl-CoA:NADP+ oxidoreductase, EC 1.1.1.36
   H(+) + acetoacetyl-CoA(4-) + NADPH ⇌ (R)-3-hydroxybutanoyl-CoA(4-) + NADP(+)  (intracellular)
   Genes: Nwi_3061
   KEGG R01977

16. D-Glycerate:NADP+ 2-oxidoreductase, EC 1.1.1.79, 1.1.1.81, 1.1.1.92
   H(+) + 3-hydroxypyruvate + NADPH ⇌ D-glycerate + NADP(+)  (intracellular)
   Genes: Nwi_0037
   KEGG R01392

17. D-Glycerate:NAD+ 2-oxidoreductase, EC 1.1.1.26, 1.1.1.29, 1.1.1.79, 1.1.1.81
   H(+) + NADH(2-) + 3-hydroxypyruvate ⇌ D-glycerate + NAD(+)  (intracellular)
   Genes: Nwi_0037
   KEGG R01388

18. D-Ribulose 1,5-bisphosphate oxygenase, EC 4.1.1.-, 4.1.1.39
   2 H(+) + 3-phospho-D-glycerate + 2-phosphonatoglycolate(3-) ⇌ D-ribulose 1,5-bisphosphate(4-) + dioxygen  (intracellular)
   Genes: Nwi_1986 or Nwi_1987 or Nwi_2928 or Nwi_2929
   KEGG R03140

19. hydrogen-peroxide:hydrogen-peroxide oxidoreductase, EC 1.11.1.21, 1.11.1.6
   2 H2O + dioxygen ⇌ 2 hydrogen peroxide  (intracellular)
   Genes: MetaCyc_GJEG_30_MONOMER
   KEGG R00009

20. L-Glutamate:ammonia ligase (ADP-forming), EC 6.3.1.2
   H(+) + L-glutamine zwitterion + ADP + phosphate ⇌ NH4(+) + ATP + L-glutamate  (intracellular)
   Genes: Nwi_1904 or MetaCyc_GJEG_1942_MONOMER
   KEGG R00253

21. Glycine:2-oxoglutarate aminotransferase, EC 2.6.1.4, 2.6.1.44
   2-oxoglutarate + glycine ⇌ glyoxylate + L-glutamate  (intracellular)
   Genes: Nwi_2413
   KEGG R00372

22. L-glutamate:ferredoxin oxidoreductase (transaminating), EC 1.4.7.1
   2 H(+) + 2 reduced ferredoxin + 2-oxoglutarate + L-glutamine zwitterion ⇌ 2 oxidized ferredoxin + 2 L-glutamate  (intracellular)
   Genes: MetaCyc_GJEG_3005_MONOMER
   KEGG R00021

23. citrate hydro-lyase (cis-aconitate-forming), EC 4.2.1.3, 4.2.1.4
   H2O + cis-aconitate(3-) ⇌ citrate  (intracellular)
   Genes: Nwi_0323 or MetaCyc_GJEG_329_MONOMER
   KEGG R01325

24. acetyl-CoA:oxaloacetate C-acetyltransferase (thioester-hydrolysing), EC 2.3.3.1, 2.3.3.3, 4.1.3.7
   H2O + acetyl-CoA(4-) + oxaloacetate ⇌ H(+) + CoA + citrate  (intracellular)
   Genes: Nwi_1845 or Nwi_2289 or MetaCyc_GJEG_1880_MONOMER
   KEGG R00351

25. Acetyl-CoA:acetyl-CoA C-acetyltransferase, EC 2.3.1.16, 2.3.1.9
   CoA + acetoacetyl-CoA(4-) ⇌ 2 acetyl-CoA(4-)  (intracellular)
   Genes: Nwi_0279 or Nwi_2160 or Nwi_2994 or Nwi_3060
   KEGG R00238

26. (R)-Methylmalonyl-CoA CoA-carbonylmutase, EC 5.4.99.2
   succinyl-CoA(5-) ⇌ (R)-methylmalonyl-CoA(5-)  (intracellular)
   Genes: Nwi_2236 or Nwi_2238
   KEGG R00833

27. Methylmalonyl-CoA epimerase, EC 5.1.99.1
   (R)-methylmalonyl-CoA(5-) ⇌ (S)-methylmalonyl-CoA(5-)  (intracellular)
   Genes: Nwi_1871
   KEGG R02765

28. Propanoyl-CoA:carbon-dioxide ligase (ADP-forming), EC 6.4.1.3
   H(+) + (S)-methylmalonyl-CoA(5-) + ADP + phosphate ⇌ ATP + bicarbonate + propionyl-CoA(4-)  (intracellular)
   Genes: Nwi_1401 or Nwi_1736
   KEGG R01859

29. (2S)-ethylmalonyl-CoA epimerase, EC 5.1.99.1
   (2S)-ethylmalonyl-CoA ⇌ (S)-ethylmalonyl-CoA  (intracellular)
   Genes: Nwi_1871
   KEGG R09979

Genes: Nwi_0323, MetaCyc_GJEG_329_MONOMER, Nwi_1845, Nwi_2289, MetaCyc_GJEG_1880_MONOMER, Nwi_0419, MetaCyc_GJEG_426_MONOMER, Nwi_0279, Nwi_2160, Nwi_2994, Nwi_3060, Nwi_1904, MetaCyc_GJEG_1942_MONOMER, Nwi_2413, Nwi_1727, MetaCyc_GJEG_2458_MONOMER, Nwi_1286, MetaCyc_GJEG_1758_MONOMER, Nwi_2236, Nwi_2238, Nwi_1871, Nwi_1401, Nwi_1736, Nwi_2765, MetaCyc_GJEG_2815_MONOMER, Nwi_2985, Nwi_2382, MetaCyc_GJEG_2427_MONOMER, Nwi_0702, Nwi_2579, Nwi_2580, Nwi_2581, Nwi_0037, MetaCyc_GJEG_37_MONOMER, Nwi_1986, Nwi_1987, Nwi_2928, Nwi_2929, Nwi_1220, MetaCyc_GJEG_565_MONOMER, MetaCyc_GJEG_668_MONOMER, MetaCyc_GJEG_1242_MONOMER, Nwi_3061, Nwi_1285, MetaCyc_GJEG_1307_MONOMER, MetaCyc_GJEG_3005_MONOMER, MetaCyc_GJEG_2489_MONOMER, MetaCyc_GJEG_2999_MONOMER, MetaCyc_GJEG_30_MONOMER

Subsystem: Glyoxylate and dicarboxylate metabolism